# De Novo Triacylglycerol Biosynthesis TG(18:3(9Z,12Z,15Z)/22:1(13Z)/22:4(7Z,10Z,13Z,16Z)) (SMP0067229, PW068239)

Organism: Mus musculus
Category: Metabolic

## Summary
A triglyceride (TG, triacylglycerol, TAG, or triacylglyceride) is an ester derived from glycerol and three fatty acids. Triglycerides are the main constituents of body fat in humans and other animals, as well as vegetable fat. They are also present in the blood to enable the bidirectional transference of adipose fat and blood glucose from the liver, and are a major component of human skin oils (Wikipedia). De novo biosynthesis of triglycerides is also known as the phosphatidic acid pathway, and it is mainly associated with the liver and adipose tissue. All membrane-localized enzymes are coloured dark green in the image. First, dihydroxyacetone phosphate (or glycerone phosphate) from glycolysis is used by the cytosolic enzyme glycerol-3-phosphate dehydrogenase [NAD(+)] to synthesize sn-glycerol 3-phosphate. Second, the mitochondrial outer membrane enzyme glycerol-3-phosphate acyltransferase esterifies an acyl-group to the sn-1 position of sn-glycerol 3-phosphate to form 1-acyl-sn-glycerol 3-phosphate (lysophosphatidic acid or LPA). The next three steps are localized to the endoplasmic reticulum membrane. The enzyme 1-acyl-sn-glycerol-3-phosphate acyltransferase converts LPA into phosphatidic acid (1,2-diacyl-sn-glycerol 3-phosphate) by esterifying an acyl-group to the sn-2 position of the glycerol backbone. Next, magnesium-dependent phosphatidate phosphatase catalyzes the conversion of phosphatidic acid into diacylglycerol. Last, the enzyme diacylglycerol O-acyltransferase synthesizes triacylglycerol from diacylglycerol and a fatty acyl-CoA.

## Proteins
Diacylglycerol O-acyltransferase 1 (Dgat1, Q9Z2A7); Glycerol-3-phosphate acyltransferase 1, mitochondrial (Gpam, Q61586); Phosphatidate phosphatase LPIN1 (Lpin1, Q91ZP3); 1-acyl-sn-glycerol-3-phosphate acyltransferase beta (Agpat2, Q8K3K7); Glycerol-3-phosphate dehydrogenase [NAD(+)], cytoplasmic (Gpd1, P13707)

## Metabolites
Adrenoyl-CoA; Coenzyme A; DG(18:3(9Z,12Z,15Z)/22:1(13Z)/0:0); Dihydroxyacetone phosphate; Erucoyl-CoA; Glycerol 3-phosphate; Hydrogen Ion; LPA(18:3(9Z,12Z,15Z)/0:0); NAD; NADH; PA(18:3(9Z,12Z,15Z)/22:1(13Z)); Phosphate; TG(18:3(9Z,12Z,15Z)/22:1(13Z)/22:4(7Z,10Z,13Z,16Z)); Water; alpha-Linolenoyl-CoA

## Reactions
1. NADH + Dihydroxyacetone phosphate + Hydrogen Ion => NAD + Glycerol 3-phosphate; catalyst: Glycerol-3-phosphate dehydrogenase [NAD(+)], cytoplasmic (Gpd1)
2. alpha-Linolenoyl-CoA + Glycerol 3-phosphate => Coenzyme A + LPA(18:3(9Z,12Z,15Z)/0:0); catalyst: Glycerol-3-phosphate acyltransferase 1, mitochondrial (Gpam)
3. Transport: LPA(18:3(9Z,12Z,15Z)/0:0) [Mitochondrial Outer Membrane] => LPA(18:3(9Z,12Z,15Z)/0:0) [Endoplasmic Reticulum Membrane]
4. LPA(18:3(9Z,12Z,15Z)/0:0) + Erucoyl-CoA => Coenzyme A + PA(18:3(9Z,12Z,15Z)/22:1(13Z)); catalyst: 1-acyl-sn-glycerol-3-phosphate acyltransferase beta (Agpat2)
5. Water + PA(18:3(9Z,12Z,15Z)/22:1(13Z)) => DG(18:3(9Z,12Z,15Z)/22:1(13Z)/0:0) + Phosphate; catalyst: Phosphatidate phosphatase LPIN1 (Lpin1)
6. DG(18:3(9Z,12Z,15Z)/22:1(13Z)/0:0) + Adrenoyl-CoA => TG(18:3(9Z,12Z,15Z)/22:1(13Z)/22:4(7Z,10Z,13Z,16Z)) + Coenzyme A; catalyst: Diacylglycerol O-acyltransferase 1 (Dgat1)

## Linked pathways
Glycolysis via Dihydroxyacetone phosphate